Lactobacillus homohiochii strain DSM 20571 (Tjmoutinho/Lactobacillus), a genome-scale metabolic model of Fructilactobacillus fructivorans: subsystems with one or two reactions
The model file names no subsystems; reactions are grouped by the subsystem or pathway that their identifiers have in BiGG, VMH, KEGG or MetaCyc, so a group may be only a fragment of its pathway.

1. (S)-3-Hydroxybutanoyl-CoA:NADP+ oxidoreductase, EC 1.1.1.157
   NADP + (S)-3-Hydroxybutyryl-CoA <=> NADPH + H+ + Acetoacetyl-CoA  (cytosol)
   Genes: 33961_._3_._peg_._1295 or 33961_._3_._peg_._1295
2. 4-Carboxymuconolactone carboxy-lyase, EC 4.1.1.44
   H+ + 4-Carboxymuconolactone => CO2 + 3-oxoadipate-enol-lactone  (cytosol)
   Genes: 33961_._3_._peg_._567
Subsystem: Benzoate degradation

1. Maltodextrin glucosidase (maltotriose), EC 2.4.1.8, 3.2.1.20
   H2O + Amylotriose <=> D-Glucose + Maltose  (cytosol)
   Genes: 33961_._3_._peg_._663 or 33961_._3_._peg_._664
2. maltose glucohydrolase, EC 3.2.1.20
   H2O + Maltose => 2 D-Glucose  (cytosol)
   Genes: 33961_._3_._peg_._663 or 33961_._3_._peg_._664
Subsystem: Starch and sucrose metabolism

1. trans-2-Methyl-5-isopropylhexa-2,5-dienal dehydrogenase, EC 1.2.1.-
   H2O + NAD + trans-2-Methyl-5-isopropylhexa-2,5-dienal <=> NADH + 2 H+ + trans-2-Methyl-5-isopropylhexa-2,5-dienoic acid  (cytosol)
   Genes: 33961_._3_._peg_._87
2. cis-2-Methyl-5-isopropylhexa-2,5-dienal dehydrogenase, EC 1.2.1.-
   H2O + NAD + cis-2-Methyl-5-isopropylhexa-2,5-dienal <=> NADH + 2 H+ + cis-2-Methyl-5-isopropylhexa-2,5-dienoic acid  (cytosol)
   Genes: 33961_._3_._peg_._87
Subsystem: Limonene and pinene degradation

1. ATP:D-fructose-6-phosphate 1-phosphotransferase, EC 2.7.1.11
   ATP + D-fructose-6-phosphate <=> ADP + H+ + D-fructose-1,6-bisphosphate  (cytosol)
   Genes: 33961_._3_._peg_._81 or 33961_._3_._peg_._899
2. D-fructose-1,6-bisphosphate D-glyceraldehyde-3-phosphate-lyase (glycerone-phosphate-forming), EC 4.1.2.13
   D-fructose-1,6-bisphosphate <=> Glycerone-phosphate + Glyceraldehyde3-phosphate  (cytosol)
   Genes: 33961_._3_._peg_._173
Subsystem: Methane metabolism

1. diphosphate phosphohydrolase, EC 3.6.1.1
   H2O + PPi => 2 Phosphate + H+  (cytosol)
   Genes: 33961_._3_._peg_._390
Subsystem: (aminomethyl)phosphonate degradation

1. CTP:ethanolamine-phosphate cytidylyltransferase, EC 2.7.7.14
   CTP + Ciliatine <=> PPi + H+ + CMPciliatine  (cytosol)
   Genes: 33961_._3_._peg_._290
Subsystem: Phosphonate and phosphinate metabolism

1. ATP:acetate phosphotransferase, EC 2.7.2.1, 2.7.2.15
   ATP + Acetate <=> ADP + Acetylphosphate  (cytosol)
   Genes: 33961_._3_._peg_._1396
2. acetyl-CoA:phosphate acetyltransferase, EC 2.3.1.8
   Phosphate + Acetyl-CoA <=> CoA + Acetylphosphate  (cytosol)
   Genes: 33961_._3_._peg_._1275
Subsystem: Taurine and hypotaurine metabolism

1. 1D-myo-Inositol 1-phosphate phosphohydrolase, EC 3.1.3.25
   H2O + Inositol 1-phosphate => Phosphate + L-Inositol  (cytosol)
   Genes: 33961_._3_._peg_._966
2. 1D-myo-Inositol 4-phosphate phosphohydrolase, EC 3.1.3.25
   H2O + Inositol 4-phosphate => Phosphate + L-Inositol  (cytosol)
   Genes: 33961_._3_._peg_._966
Subsystem: Inositol phosphate metabolism

1. N-(D-1-carboxyethyl)-beta-alanine:NAD+ oxidoreductase (beta-alanine-forming), EC 1.5.1.26
   H2O + NAD + beta-Alanopine <=> NADH + Pyruvate + H+ + beta-Alanine  (cytosol)
   Genes: 33961_._3_._peg_._405
Subsystem: pyruvate fermentation to opines

1. acetaldehyde:NAD+ oxidoreductase (CoA-acetylating), EC 1.2.1.10
   NAD + CoA + Acetaldehyde <=> NADH + Acetyl-CoA + H+  (cytosol)
   Genes: 33961_._3_._peg_._503
2. (S)-3-hydroxyacyl-CoA:NAD+ oxidoreductase, EC 1.1.1.157, 1.1.1.35
   NAD + 4 H+ + (3S)-3-Hydroxyadipyl-CoA <=> NADH + 3-Oxoadipyl-CoA  (cytosol)
   Genes: 33961_._3_._peg_._1295 or 33961_._3_._peg_._1295
Subsystem: Phenylalanine metabolism

1. UDP-N-acetyl-D-mannosamine:N-acetyl-beta-D-glucosaminyldiphosphoundecaprenol beta-1,4-N-acetylmannosaminyltransferase, EC 2.4.1.187
   UDP-N-acetyl-D-mannosamine + Undecaprenyl diphospho N-acetyl-glucosamine <=> UDP + N-Acetyl-beta-D-mannosaminyl-1,4-N-acetyl-D- glucosaminyldiphosphoundecaprenol  (cytosol)
   Genes: 33961_._3_._peg_._1188
Subsystem: poly(ribitol phosphate) wall teichoic acid biosynthesis I (B. subtilis)

1. rxn07312, EC 2.1.1.41
   S-Adenosyl-L-methionine + Cycloartenol <=> S-Adenosyl-homocysteine + H+ + 24-Methylenecycloartanol  (cytosol)
   Genes: 33961_._3_._peg_._406
2. S-Adenosyl-L-methionine:zymosterol C-methyltransferase, EC 2.1.1.41
   S-Adenosyl-L-methionine + Zymosterol <=> S-Adenosyl-homocysteine + H+ + Fecosterol  (cytosol)
   Genes: 33961_._3_._peg_._406
Subsystem: Steroid biosynthesis

1. Sphingomyelin cholinephosphohydrolase, EC 3.1.4.12
   H2O + Sphingomyelin <=> H+ + Ceramide + Phosphocholine  (cytosol)
   Genes: 33961_._3_._peg_._465 or 33961_._3_._peg_._882
Subsystem: Sphingolipid metabolism

1. sucrose:sucrose 1'-beta-D-fructosyltransferase, EC 2.4.1.99
   2 Sucrose <=> D-Glucose + 1F-beta-D-Fructosylsucrose  (cytosol)
   Genes: 33961_._3_._peg_._1189
Subsystem: fructan biosynthesis

1. ATP:3'-dephospho-CoA 5-triphosphoribosyltransferase, EC 2.4.2.52, 2.7.8.25
   ATP + Dephospho-CoA <=> Adenine + 2'-(5''-triphosphoribosyl)-3'-dephospho-CoA  (cytosol)
   Genes: 33961_._3_._peg_._1325
Subsystem: citrate lyase activation

1. rxn03762, EC 2.5.1.66
   L-Arginine + Glyceraldehyde3-phosphate <=> Phosphate + H+ + L-N2-(2-Carboxyethyl)arginine  (cytosol)
   Genes: 33961_._3_._peg_._1335 or 33961_._3_._peg_._784
Subsystem: Clavulanic acid biosynthesis

1. ATP:riboflavin 5'-phosphotransferase, EC 2.7.1.26
   ATP + Riboflavin <=> ADP + FMN + H+  (cytosol)
   Genes: 33961_._3_._peg_._1034 and 33961_._3_._peg_._1034
2. ATP:FMN adenylyltransferase, EC 2.7.7.2
   ATP + FMN => PPi + FAD  (cytosol)
   Genes: 33961_._3_._peg_._1034 and 33961_._3_._peg_._1034
Subsystem: Riboflavin metabolism

1. Sedoheptulose 1,7-bisphosphate D-glyceraldehyde-3-phosphate-lyase, EC 4.1.2.-, 4.1.2.13
   Sedoheptulose 1,7-bisphosphate <=> Glycerone-phosphate + D-Erythrose4-phosphate  (cytosol)
   Genes: 33961_._3_._peg_._173
2. D-fructose-6-phosphate D-erythrose-4-phosphate-lyase (adding phosphate; acetyl-phosphate-forming), EC 4.1.2.22
   Phosphate + D-fructose-6-phosphate => H2O + Acetylphosphate + D-Erythrose4-phosphate  (cytosol)
   Genes: 33961_._3_._peg_._890
Subsystem: Carbon fixation in photosynthetic organisms

1. (S)-3-Hydroxybutanoyl-CoA:NADP+ oxidoreductase, EC 1.1.1.157, 1.1.1.36
   NADP + 3-Hydroxybutanoyl-CoA <=> NADPH + 2 H+ + Acetoacetyl-CoA  (cytosol)
   Genes: 33961_._3_._peg_._1295
Subsystem: acetyl-CoA fermentation to butanoate II

1. acetyl-CoA:acetoacetyl-CoA C-acetyltransferase (thioester-hydrolysing, carboxymethyl-forming), EC 2.3.3.10, 4.1.3.5
   H2O + Acetyl-CoA + Acetoacetyl-CoA => CoA + H+ + HMG-CoA  (cytosol)
   Genes: 33961_._3_._peg_._1007 or 33961_._3_._peg_._1008
Subsystem: Synthesis and degradation of ketone bodies

1. rxn07261, EC 2.7.8.1
   CMP + 2 H+ + Plasmenylethanolamine <=> CDPethanolamine + 1-Alkenyl-2-acylglycerol  (cytosol)
   Genes: 33961_._3_._peg_._937
2. CDPethanolamine:1-alkyl-2-acylglycerol ethanolaminephosphotransferase, EC 2.7.8.1
   CDPethanolamine + 1-Alkyl-2-acylglycerol <=> CMP + 2 H+ + 1-Alkyl-2-acylglycerophosphoethanolamine  (cytosol)
   Genes: 33961_._3_._peg_._937
Subsystem: Ether lipid metabolism

1. UDP galactose:undecaprenyl-phosphate galactose phosphotransferase, EC 2.7.8.6
   UDP-galactose + Undecaprenylphosphate <=> UMP + alpha-D-Galactosyl-diphosphoundecaprenol  (cytosol)
   Genes: 33961_._3_._peg_._1149
Subsystem: succinoglycan biosynthesis

1. rxn03921, EC 1.2.1.-
   H2O + NAD + 1-Hydroxy-2-naphthaldehyde <=> NADH + 2 H+ + 1-Hydroxy-2-naphthoate  (cytosol)
   Genes: 33961_._3_._peg_._87
2. 2-formylbenzoate:NAD+ oxidoreductase, EC 1.2.1.78
   H2O + NAD + o-Formylbenzoic acid <=> NADH + 2 H+ + Phthalate  (cytosol)
   Genes: 33961_._3_._peg_._87
Subsystem: Polycyclic aromatic hydrocarbon degradation

1. 6-Amino-2-oxohexanoate cyclation
   2-Oxo-6-aminocaproate => H2O + H+ + delta1-Piperideine-2-carboxylate  (cytosol)
2. N2-(D-1-carboxylethyl)-L-lysine:NADP+ oxidoreductase (L-lysine-forming), EC 1.5.1.16
   H2O + NADP + Lysopine <=> NADPH + Pyruvate + L-Lysine + H+  (cytosol)
   Genes: 33961_._3_._peg_._1094
Subsystem: Lysine degradation

1. trans-3-Chloro-2-propene-1-ol:NAD+ oxidoreductase, EC 1.1.1.1
   NAD + trans-3-Chloro-2-propene-1-ol <=> NADH + H+ + 3-Chloroallyl aldehyde  (cytosol)
   Genes: 33961_._3_._peg_._1078 or 33961_._3_._peg_._503 or 33961_._3_._peg_._571 or 33961_._3_._peg_._912
2. cis-3-Chloro-2-propene-1-ol:NAD+ oxidoreductase, EC 1.1.1.1
   NAD + cis-3-Chloro-2-propene-1-ol <=> NADH + H+ + cis-3-Chloroallyl aldehyde  (cytosol)
   Genes: 33961_._3_._peg_._1078 or 33961_._3_._peg_._503 or 33961_._3_._peg_._571 or 33961_._3_._peg_._912
Subsystem: Chloroalkane and chloroalkene degradation

1. S-Adenosyl-L-methionine:5,7,4'-trihydroxyflavone 4'-O-methyltransferase, EC 2.1.1.75
   S-Adenosyl-L-methionine + Apigenin <=> S-Adenosyl-homocysteine + H+ + Acacetin  (cytosol)
   Genes: 33961_._3_._peg_._814
Subsystem: Flavone and flavonol biosynthesis

1. N-Formyl-L-aspartate amidohydrolase, EC 3.5.1.15, 3.5.1.8
   H2O + N-Formyl-L-aspartate <=> L-Aspartate + Formate  (cytosol)
   Genes: 33961_._3_._peg_._132
2. 5-Formiminotetrahydrofolate:L-glutamate N-formiminotransferase, EC 2.1.2.5
   L-Glutamate + 5-Formiminotetrahydrofolate <=> Tetrahydrofolate + N-Formimino-L-glutamate  (cytosol)
   Genes: 33961_._3_._peg_._334
Subsystem: Histidine metabolism

1. Farnesyl diphosphate:Isopentenyl diphosphate farnesyl cistransferase, EC 2.5.1.-
   Isopentenyldiphosphate + Farnesyldiphosphate => PPi + H+ + trans,trans,cis-Geranylgeranyl diphosphate  (cytosol)
   Genes: 33961_._3_._peg_._1022
Subsystem: rubber biosynthesis

1. beta-alanyl-CoA ammonia-lyase (acryloyl-CoA-forming), EC 4.3.1.6
   beta-Alanyl-CoA <=> NH3 + Acrylyl-CoA  (cytosol)
   Genes: 33961_._3_._peg_._462
Subsystem: beta-Alanine metabolism

1. nitrite:NADP+ oxidoreductase, EC 1.7.1.2, 1.7.1.3
   H2O + NADP + Nitrite <=> NADPH + H+ + Nitrate  (cytosol)
   Genes: 33961_._3_._peg_._615
Subsystem: Nitrogen metabolism

1. dimethylallyl-diphosphate:leachianone-G 2''-dimethylallyltransferase, EC 2.5.1.71
   DMAPP + Leachianone G <=> PPi + H+ + Sophoraflavanone G  (cytosol)
   Genes: 33961_._3_._peg_._316
Subsystem: sophoraflavanone G biosynthesis

1. rxn11040, EC 1.1.1.343, 1.1.1.44
   NAD + 6-Phospho-D-gluconate <=> NADH + CO2 + D-Ribulose5-phosphate  (cytosol)
   Genes: 33961_._3_._peg_._469
Subsystem: heterolactic fermentation

1. rxn03366, EC 1.2.1.-
   H2O + NADP + 5-(2'-Formylethyl)-4,6-dihydroxypicolinate <=> NADPH + 2 H+ + 5-(2'-Carboxyethyl)-4,6-dihydroxypicolinate  (cytosol)
   Genes: 33961_._3_._peg_._87
2. rxn03365, EC 1.2.1.-
   H2O + NAD + 5-(2'-Formylethyl)-4,6-dihydroxypicolinate <=> NADH + 2 H+ + 5-(2'-Carboxyethyl)-4,6-dihydroxypicolinate  (cytosol)
   Genes: 33961_._3_._peg_._87
Subsystem: Tryptophan metabolism

1. F(1)-ATPase, EC 3.6.3.14, 7.1.2.2
   ADP [cytosol] + Phosphate [cytosol] + 4 H+ [extracellular] <=> H2O [cytosol] + ATP [cytosol] + 3 H+ [cytosol]
   Genes: 33961_._3_._peg_._1330 and 33961_._3_._peg_._1331 and 33961_._3_._peg_._1332 and 33961_._3_._peg_._1333
Subsystem: ATP biosynthesis

1. alanine racemase, EC 5.1.1.1
   L-Alanine <=> D-Alanine  (cytosol)
   Genes: 33961_._3_._peg_._777 or 33961_._3_._peg_._257
2. D-AlanineD-Alanine ligase (ADP-forming), EC 6.3.2.4
   ATP + 2 D-Alanine => ADP + Phosphate + H+ + Ala-Ala  (cytosol)
Subsystem: D-Alanine metabolism

1. (S)-malate hydro-lyase (fumarate-forming), EC 4.2.1.2
   L-Malate <=> H2O + Fumarate  (cytosol)
   Genes: 33961_._3_._peg_._182
Subsystem: Citrate cycle (TCA cycle)

1. CTP:3-deoxy-D-manno-octulosonate cytidylyltransferase, EC 2.7.7.38
   CTP + KDO => PPi + H+ + CMP-KDO  (cytosol)
   Genes: 33961_._3_._peg_._1023
Subsystem: Lipopolysaccharide biosynthesis

1. D-lactate dehydrogenase, EC 1.1.-.-, 1.1.2.4, 1.1.5.-
   D-Lactate + Ubiquinone-8 => Pyruvate + Ubiquinol-8  (cytosol)
   Genes: 33961_._3_._peg_._1015 or 33961_._3_._peg_._1137 or 33961_._3_._peg_._658
Subsystem: superpathway of methylglyoxal degradation

1. 2'-hydroxybiphenyl-2-sulfinate sulfohydrolase, EC 3.13.1.3
   H2O + 2'-Hydroxybiphenyl-2-sulfinate <=> Sulfite + 2-Biphenylol  (cytosol)
   Genes: 33961_._3_._peg_._663 or 33961_._3_._peg_._664
Subsystem: dibenzothiophene desulfurization

1. (3S)-3-Hydroxyacyl-CoA:NAD+ oxidoreductase, EC 1.1.1.35
   NAD + (Hydroxymethylphenyl)succinyl-CoA <=> NADH + H+ + Benzoylsuccinyl-CoA  (cytosol)
   Genes: 33961_._3_._peg_._1295
Subsystem: Toluene degradation

1. violaxanthin-neoxanthin isomerase (epoxide-opening), EC 5.3.99.9
   Violaxanthin <=> Neoxanthin  (cytosol)
   Genes: 33961_._3_._peg_._1198 or 33961_._3_._peg_._812
2. violaxanthin-neoxanthin isomerase (epoxide-opening), EC 5.3.99.9
   9'-cis-Neoxanthin <=> 9-cis-Violaxanthin  (cytosol)
   Genes: 33961_._3_._peg_._1198 or 33961_._3_._peg_._812
Subsystem: Carotenoid biosynthesis

1. (Z)-phenylacetaldehyde-oxime hydro-lyase, EC 4.99.1.7
   (Z)-Phenylacetaldehyde oxime <=> H2O + Benzyl cyanide  (cytosol)
   Genes: 33961_._3_._peg_._777
Subsystem: Cyanoamino acid metabolism

1. geranylgeranyl-diphosphate:isopentenyl-diphosphate transtransferase, EC 2.5.1.81
   Isopentenyldiphosphate + Geranylgeranyl diphosphate => PPi + H+ + pendp  (cytosol)
   Genes: 33961_._3_._peg_._714
Subsystem: ophiobolin F biosynthesis

1. Trichloroethanol:NAD+ oxidoreductase, EC 1.1.1.1
   NADH + H+ + Chloral hydrate <=> H2O + NAD + Trichloroethanol  (cytosol)
   Genes: 33961_._3_._peg_._1078 or 33961_._3_._peg_._503 or 33961_._3_._peg_._571 or 33961_._3_._peg_._912
Subsystem: Metabolism of xenobiotics by cytochrome P450

1. rxn07493, EC 2.7.7.-, 2.7.7.69
   Phosphate + H+ + GDP-L-galactose <=> GDP + L-Galactose 1-phosphate  (cytosol)
   Genes: 33961_._3_._peg_._408
Subsystem: Ascorbate and aldarate metabolism

1. CMP-N-acetylneuraminate:alpha-N-acetylneuraminyl-2,3-beta-D-galactoside alpha-2,8-N-acetylneuraminyltransferase, EC 2.4.99.8
   CMP-N-acetylneuraminate + GM3 <=> CMP + H+ + GD3  (cytosol)
   Genes: 33961_._3_._peg_._327
Subsystem: Glycosphingolipid biosynthesis - ganglio series

1. rxn04658, EC 1.2.1.-
   NADPH + H+ + N2-Acetyl-L-aminoadipyl-delta-phosphate => NADP + Phosphate + N2-Acetyl-L-aminoadipate semialdehyde  (cytosol)
   Genes: 33961_._3_._peg_._87
Subsystem: L-lysine biosynthesis V

1. 5'-deoxy-5-fluorocytidine aminohydrolase, EC 3.5.4.5
   H2O + H+ + 5'-Deoxy-5-fluorocytidine <=> NH3 + Doxifluridine  (cytosol)
   Genes: 33961_._3_._peg_._324
Subsystem: Drug metabolism - other enzymes

1. methyloxaloacetate carboxy-lyase (2-oxobutanoate-forming), EC 4.1.1.3
   CO2 + 2-Oxobutyrate <=> H+ + Methyloxaloacetate  (cytosol)
   Genes: 33961_._3_._peg_._362
Subsystem: C5-Branched dibasic acid metabolism

1. 4-Hydroxyphenylpyruvate:oxygen oxidoreductase (decarboxylating), EC 1.2.3.13
   O2 + 2 p-hydroxyphenylpyruvate <=> 2 CO2 + 2 4-Hydroxyphenylacetate  (cytosol)
   Genes: 33961_._3_._peg_._653 or 33961_._3_._peg_._854
2. 3,4-Dihydroxyphenylethyleneglycol:NAD+ oxidoreductase, EC 1.1.1.1
   NAD + 3,4-Dihydroxyphenylethyleneglycol <=> NADH + H+ + 3,4-Dihydroxymandelaldehyde  (cytosol)
   Genes: 33961_._3_._peg_._1078 or 33961_._3_._peg_._503 or 33961_._3_._peg_._571 or 33961_._3_._peg_._912
Subsystem: Tyrosine metabolism

1. ATP:Sedoheptulose 7-phosphate 1-phosphotransferase, EC 2.7.1.11
   ATP + Sedoheptulose7-phosphate <=> ADP + H+ + Sedoheptulose 1,7-bisphosphate  (cytosol)
   Genes: 33961_._3_._peg_._81 or 33961_._3_._peg_._899
Subsystem: sedoheptulose bisphosphate bypass

1. hydroxypyruvate carboxy-lyase (glycolaldehyde-forming), EC 4.1.1.40
   H+ + Hydroxypyruvate <=> CO2 + Glycolaldehyde  (cytosol)
   Genes: 33961_._3_._peg_._567
Subsystem: Glyoxylate and dicarboxylate metabolism

1. D-glucose-6-phosphate:NADP+ 1-oxidoreductase, EC 1.1.1.363, 1.1.1.49
   NADP + D-glucose-6-phosphate <=> NADPH + H+ + 6-phospho-D-glucono-1-5-lactone  (cytosol)
   Genes: 33961_._3_._peg_._470
Subsystem: pentose phosphate pathway (oxidative branch) I

1. D-Arabinonate hydro-lyase, EC 4.2.1.5
   D-Arabinonate <=> H2O + 2-Dehydro-3-deoxy-D-xylonate  (cytosol)
   Genes: 33961_._3_._peg_._529
Subsystem: superpathway of pentose and pentitol degradation

1. L-Isoleucine:NAD+ oxidoreductase(deaminating), EC 1.4.1.9
   H2O + NAD + L-Isoleucine => NADH + NH3 + H+ + 3MOP  (cytosol)
Subsystem: Valine, leucine and isoleucine biosynthesis

1. 4-methyl-2-oxopentanoate:NAD+ oxidoreductase (CoA-mehtylpropanoylating), EC 1.2.1.25
   NAD + CoA + 4MOP => NADH + CO2 + Isovaleryl-CoA  (cytosol)
Subsystem: L-leucine degradation I

1. (S)-3-methyl-2-oxopentanoate:NAD+ 2-oxidoreductase (CoA-methylbutanoylating), EC 1.2.1.-, 1.2.1.25
   NAD + CoA + 3MOP => NADH + CO2 + 2-Methylbutyryl-CoA  (cytosol)
Subsystem: L-isoleucine degradation I

1. UDP-N-acetyl-D-glucosamine:undecaprenyl-phosphate N-acetyl-D-glucosamine phosphotransferase, EC 2.7.8.33
   UDP-N-acetylglucosamine + Undecaprenylphosphate => UMP + Undecaprenyl diphospho N-acetyl-glucosamine  (cytosol)
Subsystem: enterobacterial common antigen biosynthesis